A KEGG organism pathway
Organism: Caretta caretta (Loggerhead turtle) (Eukaryotes > Animals > Reptiles > Testudines) (part 3 of 13)
Genes are placed on KEGG's reference pathway by orthology. The organism may not use every step.

## Reaction sequence 18
9. D-Xylulose <=> D-Xylulose 5-phosphate. ATP + D-Xylulose <=> ADP + D-Xylulose 5-phosphate (R01639, EC 2.7.1.17). Catalysed by xylulokinase: XYLB (125631209).

## Reaction sequence 19 (genes listed for only part of it)
1. Heparan sulfate <=> (GlcA)2 (GlcN)1 (GlcNAc)1 (LIdoA)1 (S)4. Heparan sulfate + H2O <=> Heparan sulfate + G13034 (R07811, EC 3.2.1.166, 3.2.1.-). Catalysed by heparanase: HPSE (125635758); heparanase 2: HPSE2 (125639684).
2. (GlcA)2 (GlcN)1 (GlcNAc)1 (LIdoA)1 (S)4 <=> (GlcA)2 (GlcN)1 (GlcNAc)1 (LIdoA)1 (S)3. G13034 + H2O <=> G13035 + Sulfate (R07812, EC 3.1.6.13). Catalysed by iduronate 2-sulfatase: IDS (125642983).
3. (GlcA)2 (GlcN)1 (GlcNAc)1 (LIdoA)1 (S)3 <=> (GlcA)2 (GlcN)1 (GlcNAc)1 (S)3. G13035 + H2O <=> G13036 + L-Iduronic acid (R07813, EC 3.2.1.76). Catalysed by L-iduronidase: IDUA (125637233).
4. (GlcA)2 (GlcN)1 (GlcNAc)1 (S)3 <=> (GlcA)2 (GlcN)1 (GlcNAc)1 (S)2. G13036 + H2O <=> G13037 + Sulfate (R07814, EC 3.10.1.1). Catalysed by N-sulfoglucosamine sulfohydrolase: SGSH (125621709).
5. (GlcA)2 (GlcN)1 (GlcNAc)1 (S)2 <=> (GlcA)2 (GlcNAc)2 (S)2. Acetyl-CoA + G13037 <=> CoA + G13038 (R07815, EC 2.3.1.78). Catalysed by heparan-alpha-glucosaminide N-acetyltransferase: HGSNAT (125635902).
6. (GlcA)2 (GlcNAc)2 (S)2 <=> (GlcA)2 (GlcNAc)1 (S)2. G13038 + H2O <=> G13039 + N-Acetyl-D-glucosamine (R07816, EC 3.2.1.50). Catalysed by alpha-N-acetylglucosaminidase: NAGLU (125626676).
7. (GlcA)2 (GlcNAc)1 (S)2 <=> (GlcA)2 (GlcNAc)1 (S)1. Reaction R07817. No gene is listed for this step.
8. (GlcA)2 (GlcNAc)1 (S)1 <=> (GlcA)1 (GlcNAc)1 (S)1. G13040 + H2O <=> G09660 + D-Glucuronate (R07818, EC 3.2.1.31). Catalysed by beta-glucuronidase: GUSB.
9. (GlcA)1 (GlcNAc)1 (S)1 <=> (GlcA)1 (GlcNAc)1. G09660 + H2O <=> G02632 + Sulfate (R07819, EC 3.1.6.14). Catalysed by N-acetylglucosamine-6-sulfatase: 125626508, GNS (125630246).

## Reaction sequence 20
1. (6Z,9Z,12Z,15Z,18Z,21Z)-Tetracosahexaenoyl-CoA => (2E,6Z,9Z,12Z,15Z,18Z,21Z)-Tetracosaheptaenoyl-CoA. (6Z,9Z,12Z,15Z,18Z,21Z)-Tetracosahexaenoyl-CoA + Oxygen <=> (2E,6Z,9Z,12Z,15Z,18Z,21Z)-Tetracosaheptaenoyl-CoA + Hydrogen peroxide (R07934, EC 1.3.3.6). Catalysed by acyl-CoA oxidase: ACOX1, ACOX3.
2. (2E,6Z,9Z,12Z,15Z,18Z,21Z)-Tetracosaheptaenoyl-CoA => (3R,6Z,9Z,12Z,15Z,18Z,21Z)-3-Hydroxytetracosahexaenoyl-CoA. (3R,6Z,9Z,12Z,15Z,18Z,21Z)-3-Hydroxytetracosahexaenoyl-CoA <=> (2E,6Z,9Z,12Z,15Z,18Z,21Z)-Tetracosaheptaenoyl-CoA + H2O (R07935, EC 4.2.1.119). Catalysed by (3R)-3-hydroxyacyl-CoA dehydrogenase / 3a,7a,12a-trihydroxy-5b-cholest-24-enoyl-CoA hydratase / enoyl-CoA hydratase 2: HSD17B4 (125636923).
3. (3R,6Z,9Z,12Z,15Z,18Z,21Z)-3-Hydroxytetracosahexaenoyl-CoA => (6Z,9Z,12Z,15Z,18Z,21Z)-3-Oxotetracosahexaenoyl-CoA. (3R,6Z,9Z,12Z,15Z,18Z,21Z)-3-Hydroxytetracosahexaenoyl-CoA + NAD+ <=> (6Z,9Z,12Z,15Z,18Z,21Z)-3-Oxotetracosahexaenoyl-CoA + NADH + H+ (R07936, EC 1.1.1.-). Catalysed by (3R)-3-hydroxyacyl-CoA dehydrogenase / 3a,7a,12a-trihydroxy-5b-cholest-24-enoyl-CoA hydratase / enoyl-CoA hydratase 2: HSD17B4.
4. (6Z,9Z,12Z,15Z,18Z,21Z)-3-Oxotetracosahexaenoyl-CoA => (4Z,7Z,10Z,13Z,16Z,19Z)-Docosahexaenoyl-CoA. (4Z,7Z,10Z,13Z,16Z,19Z)-Docosahexaenoyl-CoA + Acetyl-CoA <=> CoA + (6Z,9Z,12Z,15Z,18Z,21Z)-3-Oxotetracosahexaenoyl-CoA (R07937, EC 2.3.1.16, 2.3.1.176). Catalysed by acetyl-CoA acyltransferase 1: ACAA1; sterol carrier protein 2: SCP2 (125640986).
5. New starting compound: (6Z,9Z,12Z,15Z,18Z)-Tetracosapentaenoyl-CoA => (2E,6Z,9Z,12Z,15Z,18Z)-Tetracosahexaenoyl-CoA. (6Z,9Z,12Z,15Z,18Z)-Tetracosapentaenoyl-CoA + Oxygen <=> (2E,6Z,9Z,12Z,15Z,18Z)-Tetracosahexaenoyl-CoA + Hydrogen peroxide (R07950, EC 1.3.3.6). Catalysed by acyl-CoA oxidase: ACOX1, ACOX3.
6. (2E,6Z,9Z,12Z,15Z,18Z)-Tetracosahexaenoyl-CoA => (3R,6Z,9Z,12Z,15Z,18Z)-3-Hydroxytetracosapentaenoyl-CoA. (3R,6Z,9Z,12Z,15Z,18Z)-3-Hydroxytetracosapentaenoyl-CoA <=> (2E,6Z,9Z,12Z,15Z,18Z)-Tetracosahexaenoyl-CoA + H2O (R07951, EC 4.2.1.119). Catalysed by (3R)-3-hydroxyacyl-CoA dehydrogenase / 3a,7a,12a-trihydroxy-5b-cholest-24-enoyl-CoA hydratase / enoyl-CoA hydratase 2: HSD17B4.
7. (3R,6Z,9Z,12Z,15Z,18Z)-3-Hydroxytetracosapentaenoyl-CoA => (6Z,9Z,12Z,15Z,18Z)-3-Oxotetracosapentaenoyl-CoA. (3R,6Z,9Z,12Z,15Z,18Z)-3-Hydroxytetracosapentaenoyl-CoA + NAD+ <=> (6Z,9Z,12Z,15Z,18Z)-3-Oxotetracosapentaenoyl-CoA + NADH + H+ (R07952, EC 1.1.1.-). Catalysed by (3R)-3-hydroxyacyl-CoA dehydrogenase / 3a,7a,12a-trihydroxy-5b-cholest-24-enoyl-CoA hydratase / enoyl-CoA hydratase 2: HSD17B4.
8. (6Z,9Z,12Z,15Z,18Z)-3-Oxotetracosapentaenoyl-CoA => (4Z,7Z,10Z,13Z,16Z)-Docosapentaenoyl-CoA. (4Z,7Z,10Z,13Z,16Z)-Docosapentaenoyl-CoA + Acetyl-CoA <=> CoA + (6Z,9Z,12Z,15Z,18Z)-3-Oxotetracosapentaenoyl-CoA (R07953, EC 2.3.1.16, 2.3.1.176). Catalysed by acetyl-CoA acyltransferase 1: ACAA1; sterol carrier protein 2: SCP2.

## Reaction sequence 21
1. (25S)-3alpha,7alpha,12alpha-Trihydroxy-5beta-cholestan-26-oyl-CoA <=> (24E)-3alpha,7alpha,12alpha-Trihydroxy-5beta-cholest-24-enoyl-CoA. (25S)-3alpha,7alpha,12alpha-Trihydroxy-5beta-cholestan-26-oyl-CoA + Acceptor <=> (24E)-3alpha,7alpha,12alpha-Trihydroxy-5beta-cholest-24-enoyl-CoA + Reduced acceptor (R08735, EC 1.17.99.3). Catalysed by 3alpha,7alpha,12alpha-trihydroxy-5beta-cholestanoyl-CoA 24-hydroxylase: ACOX2 (125640597).
2. (24E)-3alpha,7alpha,12alpha-Trihydroxy-5beta-cholest-24-enoyl-CoA <=> (24R,25R)-3alpha,7alpha,12alpha,24-Tetrahydroxy-5beta-cholestanoyl-CoA. (24R,25R)-3alpha,7alpha,12alpha,24-Tetrahydroxy-5beta-cholestanoyl-CoA <=> (24E)-3alpha,7alpha,12alpha-Trihydroxy-5beta-cholest-24-enoyl-CoA + H2O (R04813, EC 4.2.1.107). Catalysed by (3R)-3-hydroxyacyl-CoA dehydrogenase / 3a,7a,12a-trihydroxy-5b-cholest-24-enoyl-CoA hydratase / enoyl-CoA hydratase 2: HSD17B4.
3. (24R,25R)-3alpha,7alpha,12alpha,24-Tetrahydroxy-5beta-cholestanoyl-CoA <=> 3alpha,7alpha,12alpha-Trihydroxy-5beta-24-oxocholestanoyl-CoA. (24R,25R)-3alpha,7alpha,12alpha,24-Tetrahydroxy-5beta-cholestanoyl-CoA + NAD+ <=> 3alpha,7alpha,12alpha-Trihydroxy-5beta-24-oxocholestanoyl-CoA + NADH + H+ (R04812, EC 1.1.1.-). Catalysed by (3R)-3-hydroxyacyl-CoA dehydrogenase / 3a,7a,12a-trihydroxy-5b-cholest-24-enoyl-CoA hydratase / enoyl-CoA hydratase 2: HSD17B4.
4. 3alpha,7alpha,12alpha-Trihydroxy-5beta-24-oxocholestanoyl-CoA <=> Choloyl-CoA. Propanoyl-CoA + Choloyl-CoA <=> CoA + 3alpha,7alpha,12alpha-Trihydroxy-5beta-24-oxocholestanoyl-CoA (R03719, EC 2.3.1.176). Catalysed by sterol carrier protein 2: SCP2.
5. New starting compound: (25S)-3alpha,7alpha-Dihydroxy-5beta-cholestanoyl-CoA <=> (24E)-3alpha,7alpha-Dihydroxy-5beta-cholest-24-enoyl-CoA. (25S)-3alpha,7alpha-Dihydroxy-5beta-cholestanoyl-CoA + Acceptor <=> (24E)-3alpha,7alpha-Dihydroxy-5beta-cholest-24-enoyl-CoA + Reduced acceptor (R08740, EC 1.17.99.3). Catalysed by 3alpha,7alpha,12alpha-trihydroxy-5beta-cholestanoyl-CoA 24-hydroxylase: ACOX2.
6. (24E)-3alpha,7alpha-Dihydroxy-5beta-cholest-24-enoyl-CoA <=> (24R,25R)-3alpha,7alpha,24-Trihydroxy-5beta-cholestanoyl-CoA. (24E)-3alpha,7alpha-Dihydroxy-5beta-cholest-24-enoyl-CoA + H2O <=> (24R,25R)-3alpha,7alpha,24-Trihydroxy-5beta-cholestanoyl-CoA (R04809, EC 4.2.1.107). Catalysed by (3R)-3-hydroxyacyl-CoA dehydrogenase / 3a,7a,12a-trihydroxy-5b-cholest-24-enoyl-CoA hydratase / enoyl-CoA hydratase 2: HSD17B4.
7. (24R,25R)-3alpha,7alpha,24-Trihydroxy-5beta-cholestanoyl-CoA <=> 3alpha,7alpha-Dihydroxy-5beta-24-oxocholestanoyl-CoA. (24R,25R)-3alpha,7alpha,24-Trihydroxy-5beta-cholestanoyl-CoA + NAD+ <=> 3alpha,7alpha-Dihydroxy-5beta-24-oxocholestanoyl-CoA + NADH + H+ (R04810, EC 1.1.1.-). Catalysed by (3R)-3-hydroxyacyl-CoA dehydrogenase / 3a,7a,12a-trihydroxy-5b-cholest-24-enoyl-CoA hydratase / enoyl-CoA hydratase 2: HSD17B4.
8. 3alpha,7alpha-Dihydroxy-5beta-24-oxocholestanoyl-CoA <=> Chenodeoxycholoyl-CoA. Propanoyl-CoA + Chenodeoxycholoyl-CoA <=> CoA + 3alpha,7alpha-Dihydroxy-5beta-24-oxocholestanoyl-CoA (R04811, EC 2.3.1.176). Catalysed by sterol carrier protein 2: SCP2.

## Reaction sequence 22
1. L-Tryptophan <=> L-Formylkynurenine. L-Tryptophan + Oxygen <=> L-Formylkynurenine (R00678, EC 1.13.11.11, 1.13.11.52). Catalysed by tryptophan 2,3-dioxygenase: TDO2 (125635583); indoleamine 2,3-dioxygenase: IDO1 (125626412), IDO2 (125626414).
2. L-Formylkynurenine <=> L-Kynurenine. L-Formylkynurenine + H2O <=> Formate + L-Kynurenine (R01959, EC 3.5.1.9). Catalysed by arylformamidase: AFMID (125620957).
3. L-Kynurenine <=> 3-Hydroxy-L-kynurenine. L-Kynurenine + Oxygen + NADPH + H+ <=> 3-Hydroxy-L-kynurenine + NADP+ + H2O (R01960, EC 1.14.13.9). Catalysed by kynurenine 3-monooxygenase: KMO (125644692).
4. 3-Hydroxy-L-kynurenine <=> 3-Hydroxyanthranilate. 3-Hydroxy-L-kynurenine + H2O <=> 3-Hydroxyanthranilate + L-Alanine (R02668, EC 3.7.1.3). Catalysed by kynureninase: KYNU (125644970).
5. 3-Hydroxyanthranilate <=> 2-Amino-3-carboxymuconate semialdehyde. 3-Hydroxyanthranilate + Oxygen <=> 2-Amino-3-carboxymuconate semialdehyde (R02665, EC 1.13.11.6). Catalysed by 3-hydroxyanthranilate 3,4-dioxygenase: HAAO (125633573).
6. 2-Amino-3-carboxymuconate semialdehyde <=> Quinolinate. Quinolinate + H2O <=> 2-Amino-3-carboxymuconate semialdehyde (R04293). Non-enzymatic.
7. Quinolinate <=> Nicotinate D-ribonucleotide. Nicotinate D-ribonucleotide + Diphosphate + CO2 <=> Quinolinate + 5-Phospho-alpha-D-ribose 1-diphosphate (R03348, EC 2.4.2.19). Catalysed by nicotinate-nucleotide pyrophosphorylase (carboxylating): QPRT (125638960).
8. Nicotinate D-ribonucleotide <=> Deamino-NAD+. ATP + Nicotinate D-ribonucleotide <=> Diphosphate + Deamino-NAD+ (R03005, EC 2.7.7.1, 2.7.7.18). Catalysed by nicotinamide mononucleotide adenylyltransferase: NMNAT1 (125624208), NMNAT2 (125641413), NMNAT3 (125642461).
9. Deamino-NAD+ <=> NAD+. ATP + Deamino-NAD+ + L-Glutamine + H2O <=> AMP + Diphosphate + NAD+ + L-Glutamate (R00257, EC 6.3.5.1). Catalysed by NAD+ synthase (glutamine-hydrolysing): NADSYN1 (125638521).

## Reaction sequence 23
1. Pregnenolone <=> 17alpha-Hydroxypregnenolone. Pregnenolone + [Reduced NADPH---hemoprotein reductase] + Oxygen <=> 17alpha-Hydroxypregnenolone + [Oxidized NADPH---hemoprotein reductase] + H2O (R03783, EC 1.14.14.19). Catalysed by steroid 17alpha-monooxygenase / 17alpha-hydroxyprogesterone deacetylase: CYP17A1 (125640071).
2. 17alpha-Hydroxypregnenolone <=> 17alpha-Hydroxyprogesterone. 17alpha-Hydroxypregnenolone + NAD+ <=> 17alpha-Hydroxyprogesterone + NADH + H+ (R03327, EC 1.1.1.145, 5.3.3.1). Catalysed by 3beta-hydroxy-Delta5-steroid dehydrogenase / steroid Delta-isomerase: 125622274.
3. 17alpha-Hydroxyprogesterone <=> 5alpha-Pregnan-17alpha-ol-3,20-dione. 5alpha-Pregnan-17alpha-ol-3,20-dione + NADP+ <=> 17alpha-Hydroxyprogesterone + NADPH + H+ (R13215, EC 1.3.1.22). Catalysed by 3-oxo-5-alpha-steroid 4-dehydrogenase 1: SRD5A1 (125631987).
4. 5alpha-Pregnan-17alpha-ol-3,20-dione <=> 5alpha-Pregnane-3alpha,17alpha-diol-20-one. 5alpha-Pregnan-17alpha-ol-3,20-dione + NADH + H+ <=> 5alpha-Pregnane-3alpha,17alpha-diol-20-one + NAD+ (R13216, EC 1.1.1.239). Catalysed by 17beta-estradiol 17-dehydrogenase / all-trans-retinol dehydrogenase (NAD+) / 3alpha(17beta)-hydroxysteroid dehydrogenase (NAD+): 125627856.
5. 5alpha-Pregnane-3alpha,17alpha-diol-20-one <=> Androsterone. 5alpha-Pregnane-3alpha,17alpha-diol-20-one + [Reduced NADPH---hemoprotein reductase] + Oxygen <=> Androsterone + Acetate + [Oxidized NADPH---hemoprotein reductase] + H2O (R13218, EC 1.14.14.32). Catalysed by steroid 17alpha-monooxygenase / 17alpha-hydroxyprogesterone deacetylase: CYP17A1.
6. Androsterone <=> Androstan-3alpha,17beta-diol. Androstan-3alpha,17beta-diol + NAD+ <=> Androsterone + NADH + H+ (R13039, EC 1.1.1.51, 1.1.1.-). Catalysed by aldo-keto reductase family 1 member C3: 125625831; hydroxysteroid 17beta dehydrogenase 11: 125635748. Alternatively: Androsterone + NADPH + H+ <=> Androstan-3alpha,17beta-diol + NADP+ (R13219, EC 1.1.1.51, 1.1.1.64). Catalysed by aldo-keto reductase family 1 member C3: 125625831; testosterone 17beta-dehydrogenase (NADP+): HSD17B3 (125636672).
7. Androstan-3alpha,17beta-diol <=> Dihydrotestosterone. Androstan-3alpha,17beta-diol + NAD+ <=> Dihydrotestosterone + NADH + H+ (R04330, EC 1.1.1.239, 1.1.1.-). Catalysed by 17beta-estradiol 17-dehydrogenase / all-trans-retinol dehydrogenase (NAD+) / 3alpha(17beta)-hydroxysteroid dehydrogenase (NAD+): 125627856; 11-cis-retinol dehydrogenase / 3alpha-hydroxysteroid dehydrogenase: RDH5 (125627463); retinol dehydrogenase / 3alpha-hydroxysteroid dehydrogenase: DHRS9 (125645122).

## Reaction sequence 24 (genes listed for only part of it)
1. 4-Hydroxybenzoate + all-trans-Polyprenyl diphosphate <=> 4-Hydroxy-3-polyprenylbenzoate. all-trans-Polyprenyl diphosphate + 4-Hydroxybenzoate <=> 4-Hydroxy-3-polyprenylbenzoate + Diphosphate (R05000, EC 2.5.1.39). Catalysed by 4-hydroxybenzoate polyprenyltransferase: COQ2 (125635762).
2. 4-Hydroxy-3-polyprenylbenzoate <=> 3,4-Dihydroxy-5-polyprenylbenzoate. 4-Hydroxy-3-polyprenylbenzoate + 2 Reduced [2Fe-2S] ferredoxin + Oxygen + 2 H+ <=> 3,4-Dihydroxy-5-polyprenylbenzoate + 2 Oxidized [2Fe-2S] ferredoxin + H2O (R08770, EC 1.14.15.45). Catalysed by 4-hydroxy-3-polyprenylbenzoate 5-hydroxylase / 2-methoxy-6-polyprenylphenol 4-hydroxylase: COQ6 (125639239).
3. 3,4-Dihydroxy-5-polyprenylbenzoate <=> 3-Methoxy-4-hydroxy-5-polyprenylbenzoate. 3,4-Dihydroxy-5-polyprenylbenzoate + S-Adenosyl-L-methionine <=> 3-Methoxy-4-hydroxy-5-polyprenylbenzoate + S-Adenosyl-L-homocysteine (R08771, EC 2.1.1.114). Catalysed by polyprenyldihydroxybenzoate methyltransferase / 3-demethylubiquinol 3-O-methyltransferase: COQ3 (125634345).
4. 3-Methoxy-4-hydroxy-5-polyprenylbenzoate <=> 2-Polyprenyl-6-methoxyphenol. 3-Methoxy-4-hydroxy-5-polyprenylbenzoate <=> 2-Polyprenyl-6-methoxyphenol + CO2 (R08772, EC 4.1.1.130). Catalysed by 4-hydroxy-3-methoxy-5-polyprenylbenzoate decarboxylase: COQ4 (125623392).
5. 2-Polyprenyl-6-methoxyphenol <=> 2-Methoxy-6-all-trans-polyprenyl-1,4-benzoquinol. 2-Polyprenyl-6-methoxyphenol + 2 Reduced [2Fe-2S] ferredoxin + Oxygen + 2 H+ <=> 2-Methoxy-6-all-trans-polyprenyl-1,4-benzoquinol + 2 Oxidized [2Fe-2S] ferredoxin + H2O (R13426, EC 1.14.15.46). Catalysed by 4-hydroxy-3-polyprenylbenzoate 5-hydroxylase / 2-methoxy-6-polyprenylphenol 4-hydroxylase: COQ6.
6. 2-Methoxy-6-all-trans-polyprenyl-1,4-benzoquinol <=> 5-Methoxy-2-methyl-3-(all-trans-polyprenyl)benzene-1,4-diol. S-Adenosyl-L-methionine + 2-Methoxy-6-all-trans-polyprenyl-1,4-benzoquinol <=> S-Adenosyl-L-homocysteine + 5-Methoxy-2-methyl-3-(all-trans-polyprenyl)benzene-1,4-diol (R09737, EC 2.1.1.201). Catalysed by 2-methoxy-6-polyprenyl-1,4-benzoquinol methylase: COQ5 (125622858).
7. 5-Methoxy-2-methyl-3-(all-trans-polyprenyl)benzene-1,4-diol => 2-Polyprenyl-3-methyl-6-methoxy-1,4-benzoquinone. Reaction R13456. No gene is listed for this step.
8. 2-Polyprenyl-3-methyl-6-methoxy-1,4-benzoquinone <=> 2-Polyprenyl-3-methyl-5-hydroxy-6-methoxy-1,4-benzoquinone. 2-Polyprenyl-3-methyl-6-methoxy-1,4-benzoquinone + NADH + Oxygen <=> 2-Polyprenyl-3-methyl-5-hydroxy-6-methoxy-1,4-benzoquinone + NAD+ + H2O (R13408, EC 1.14.13.253). Catalysed by 3-demethoxyubiquinone 3-hydroxylase (NADH): COQ7 (125643509).
9. 2-Polyprenyl-3-methyl-5-hydroxy-6-methoxy-1,4-benzoquinone <=> Ubiquinone. 2-Polyprenyl-3-methyl-5-hydroxy-6-methoxy-1,4-benzoquinone + S-Adenosyl-L-methionine <=> Ubiquinone + S-Adenosyl-L-homocysteine (R08781, EC 2.1.1.64). Catalysed by polyprenyldihydroxybenzoate methyltransferase / 3-demethylubiquinol 3-O-methyltransferase: COQ3.

## Reaction sequence 25
1. D-Glucose 1-phosphate <=> UDP-glucose. UTP + D-Glucose 1-phosphate <=> Diphosphate + UDP-glucose (R00289, EC 2.7.7.9). Catalysed by UTP--glucose-1-phosphate uridylyltransferase: UGP2 (125633420).
2. UDP-glucose <=> UDP-glucuronate. Reaction R00286 (UGDH), as in step 1 of reaction sequence 18.
3. UDP-glucuronate <=> beta-D-Glucuronoside. Reaction R01383 (125635102, 125644954, 125644956), as in step 2 of reaction sequence 18.
4. beta-D-Glucuronoside <=> D-Glucuronate. Reaction R01478 (GUSB, KL), as in step 3 of reaction sequence 18.
5. D-Glucuronate <=> L-Gulonate. Reaction R01481 (AKR1A1), as in step 4 of reaction sequence 18.
6. L-Gulonate <=> L-Gulono-1,4-lactone. L-Gulono-1,4-lactone + H2O <=> L-Gulonate (R02933, EC 3.1.1.17). Catalysed by gluconolactonase: 125640647, RGN (125640662).
7. L-Gulono-1,4-lactone => Ascorbate. L-Gulono-1,4-lactone + Oxygen <=> L-xylo-Hexulonolactone + Hydrogen peroxide (R03184, EC 1.1.3.8). Catalysed by L-gulonolactone oxidase: 125634749. Then: Ascorbate <=> L-xylo-Hexulonolactone (R00647). Non-enzymatic. Alternatively: L-Gulono-1,4-lactone + Oxygen <=> Ascorbate + Hydrogen peroxide (R10053, EC 1.1.3.8). Catalysed by L-gulonolactone oxidase: 125634749.

## Reaction sequence 26
1. L-Tryptophan <=> L-Formylkynurenine. Reaction R00678 (TDO2, IDO1, IDO2), as in step 1 of reaction sequence 22.
2. L-Formylkynurenine <=> L-Kynurenine. Reaction R01959 (AFMID), as in step 2 of reaction sequence 22.
3. L-Kynurenine <=> 3-Hydroxy-L-kynurenine. Reaction R01960 (KMO), as in step 3 of reaction sequence 22.
4. 3-Hydroxy-L-kynurenine <=> 3-Hydroxyanthranilate. Reaction R02668 (KYNU), as in step 4 of reaction sequence 22.
5. 3-Hydroxyanthranilate <=> 2-Amino-3-carboxymuconate semialdehyde. Reaction R02665 (HAAO), as in step 5 of reaction sequence 22.
6. 2-Amino-3-carboxymuconate semialdehyde <=> 2-Aminomuconate semialdehyde. 2-Amino-3-carboxymuconate semialdehyde <=> 2-Aminomuconate semialdehyde + CO2 (R04323, EC 4.1.1.45). Catalysed by aminocarboxymuconate-semialdehyde decarboxylase: ACMSD (125644763).
7. 2-Aminomuconate semialdehyde <=> 2-Aminomuconate. 2-Aminomuconate semialdehyde + NAD+ + H2O <=> 2-Aminomuconate + H+ + NADH (R03889, EC 1.2.1.32). Catalysed by aminomuconate-semialdehyde dehydrogenase: ALDH8A1 (125634150).

## Reaction sequence 27
1. Acetyl-CoA <=> Acetoacetyl-CoA. Reaction R00238 (ACAT2, ACAT1, ACAA2, HADHB, ACAA1), as in step 28 of reaction sequence 2.
2. Acetoacetyl-CoA + Acetyl-CoA <=> (S)-3-Hydroxy-3-methylglutaryl-CoA. (S)-3-Hydroxy-3-methylglutaryl-CoA + CoA <=> Acetyl-CoA + H2O + Acetoacetyl-CoA (R01978, EC 2.3.3.10). Catalysed by hydroxymethylglutaryl-CoA synthase: HMGCS1 (125637332), HMGCS2 (125641134).
3. (S)-3-Hydroxy-3-methylglutaryl-CoA <=> (R)-Mevalonate. (R)-Mevalonate + CoA + 2 NADP+ <=> (S)-3-Hydroxy-3-methylglutaryl-CoA + 2 NADPH + 2 H+ (R02082, EC 1.1.1.34). Catalysed by hydroxymethylglutaryl-CoA reductase (NADPH): HMGCR (125636488).
4. (R)-Mevalonate <=> (R)-5-Phosphomevalonate. ATP + (R)-Mevalonate <=> ADP + (R)-5-Phosphomevalonate (R02245, EC 2.7.1.36). Catalysed by mevalonate kinase: MVK (125622909).
5. (R)-5-Phosphomevalonate <=> (R)-5-Diphosphomevalonate. ATP + (R)-5-Phosphomevalonate <=> ADP + (R)-5-Diphosphomevalonate (R03245, EC 2.7.4.2). Catalysed by phosphomevalonate kinase: PMVK (125625939).
6. (R)-5-Diphosphomevalonate <=> Isopentenyl diphosphate. ATP + (R)-5-Diphosphomevalonate <=> ADP + Orthophosphate + Isopentenyl diphosphate + CO2 (R01121, EC 4.1.1.33). Catalysed by diphosphomevalonate decarboxylase: MVD (125620688).
7. Isopentenyl diphosphate <=> Dimethylallyl diphosphate (R01123, EC 5.3.3.2). Catalysed by isopentenyl-diphosphate Delta-isomerase: IDI1 (125631267).

## Reaction sequence 28
1. Cholesterol <=> 20alpha-Hydroxycholesterol. Cholesterol + Oxygen + 2 H+ + 2 Reduced adrenal ferredoxin <=> 20alpha-Hydroxycholesterol + H2O + 2 Oxidized adrenal ferredoxin (R01454, EC 1.14.15.6). Catalysed by cholesterol monooxygenase (side-chain-cleaving): CYP11A1 (125644133).
2. 20alpha-Hydroxycholesterol <=> 20alpha,22beta-Dihydroxycholesterol. 20alpha-Hydroxycholesterol + Oxygen + 2 Reduced adrenal ferredoxin + 2 H+ <=> 20alpha,22beta-Dihydroxycholesterol + H2O + 2 Oxidized adrenal ferredoxin (R04854, EC 1.14.15.6). Catalysed by cholesterol monooxygenase (side-chain-cleaving): CYP11A1.
3. From the substrate of step 1: Cholesterol <=> 22(R)-Hydroxycholesterol. Cholesterol + Oxygen + 2 Reduced adrenal ferredoxin + 2 H+ <=> 22(R)-Hydroxycholesterol + H2O + 2 Oxidized adrenal ferredoxin (R02723, EC 1.14.15.6). Catalysed by cholesterol monooxygenase (side-chain-cleaving): CYP11A1.
4. 22(R)-Hydroxycholesterol <=> 20alpha,22beta-Dihydroxycholesterol. 22(R)-Hydroxycholesterol + Oxygen + 2 Reduced adrenal ferredoxin + 2 H+ <=> 20alpha,22beta-Dihydroxycholesterol + H2O + 2 Oxidized adrenal ferredoxin (R04855, EC 1.14.15.6). Catalysed by cholesterol monooxygenase (side-chain-cleaving): CYP11A1.
5. 20alpha,22beta-Dihydroxycholesterol <=> Pregnenolone. 20alpha,22beta-Dihydroxycholesterol + Oxygen + 2 Reduced adrenal ferredoxin + 2 H+ <=> 4-Methylpentanal + Pregnenolone + 2 H2O + 2 Oxidized adrenal ferredoxin (R03933, EC 1.14.15.6). Catalysed by cholesterol monooxygenase (side-chain-cleaving): CYP11A1.
6. Pregnenolone <=> Progesterone. Pregnenolone + NAD+ <=> Progesterone + NADH + H+ (R02216, EC 1.1.1.145, 5.3.3.1). Catalysed by 3beta-hydroxy-Delta5-steroid dehydrogenase / steroid Delta-isomerase: 125622274.

## Reaction sequence 29
1. Pregnenolone <=> 17alpha-Hydroxypregnenolone. Reaction R03783 (CYP17A1), as in step 1 of reaction sequence 23.
2. 17alpha-Hydroxypregnenolone <=> Dehydroepiandrosterone. 17alpha-Hydroxypregnenolone + [Reduced NADPH---hemoprotein reductase] + Oxygen <=> Dehydroepiandrosterone + Acetate + [Oxidized NADPH---hemoprotein reductase] + H2O (R08517, EC 1.14.14.32). Catalysed by steroid 17alpha-monooxygenase / 17alpha-hydroxyprogesterone deacetylase: CYP17A1.
3. Dehydroepiandrosterone <=> Androstenedione. Dehydroepiandrosterone + NAD+ <=> Androstenedione + NADH + H+ (R01837, EC 1.1.1.145, 5.3.3.1). Catalysed by 3beta-hydroxy-Delta5-steroid dehydrogenase / steroid Delta-isomerase: 125622274.
4. Androstenedione <=> 19-Hydroxyandrost-4-ene-3,17-dione. Androstenedione + [Reduced NADPH---hemoprotein reductase] + Oxygen <=> 19-Hydroxyandrost-4-ene-3,17-dione + [Oxidized NADPH---hemoprotein reductase] + H2O (R01840, EC 1.14.14.14). Catalysed by aromatase: CYP19A1 (125644127).
5. 19-Hydroxyandrost-4-ene-3,17-dione <=> 19-Oxoandrost-4-ene-3,17-dione. 19-Hydroxyandrost-4-ene-3,17-dione + [Reduced NADPH---hemoprotein reductase] + Oxygen <=> 19-Oxoandrost-4-ene-3,17-dione + [Oxidized NADPH---hemoprotein reductase] + 2 H2O (R04759, EC 1.14.14.14). Catalysed by aromatase: CYP19A1.
6. 19-Oxoandrost-4-ene-3,17-dione <=> Estrone. 19-Oxoandrost-4-ene-3,17-dione + Oxygen + [Reduced NADPH---hemoprotein reductase] <=> Estrone + Formate + [Oxidized NADPH---hemoprotein reductase] + H2O (R02351, EC 1.14.14.14). Catalysed by aromatase: CYP19A1.

## Reaction sequence 30
1. Uracil <=> 5,6-Dihydrouracil. 5,6-Dihydrouracil + NADP+ <=> Uracil + NADPH + H+ (R00978, EC 1.3.1.2). Catalysed by dihydropyrimidine dehydrogenase (NADP+): DPYD (125640767).
2. 5,6-Dihydrouracil <=> 3-Ureidopropionate. 5,6-Dihydrouracil + H2O <=> 3-Ureidopropionate (R02269, EC 3.5.2.2). Catalysed by dihydropyrimidinase: DPYS (125632749).
3. 3-Ureidopropionate <=> beta-Alanine. 3-Ureidopropionate + H2O <=> beta-Alanine + CO2 + Ammonia (R00905, EC 3.5.1.6). Catalysed by beta-ureidopropionase: UPB1 (125622969).
4. New starting compound: Thymine <=> (R)-5,6-Dihydrothymine. (R)-5,6-Dihydrothymine + NADP+ <=> Thymine + NADPH + H+ (R01415, EC 1.3.1.2). Catalysed by dihydropyrimidine dehydrogenase (NADP+): DPYD.
5. (R)-5,6-Dihydrothymine <=> (R)-3-Ureidoisobutyrate. (R)-5,6-Dihydrothymine + H2O <=> (R)-3-Ureidoisobutyrate (R03055, EC 3.5.2.2). Catalysed by dihydropyrimidinase: DPYS.
6. (R)-3-Ureidoisobutyrate <=> (R)-3-Amino-2-methylpropanoate. (R)-3-Ureidoisobutyrate + H2O <=> (R)-3-Amino-2-methylpropanoate + CO2 + Ammonia (R04666, EC 3.5.1.6). Catalysed by beta-ureidopropionase: UPB1.

## Reaction sequence 31
1. L-Tyrosine <=> 3-(4-Hydroxyphenyl)pyruvate. L-Tyrosine + 2-Oxoglutarate <=> 3-(4-Hydroxyphenyl)pyruvate + L-Glutamate (R00734, EC 2.6.1.1, 2.6.1.5). Catalysed by tyrosine aminotransferase: TAT; aspartate aminotransferase, cytoplasmic: GOT1L1 (125626463), GOT1 (125639691); aspartate aminotransferase, mitochondrial: GOT2 (125620927). Alternatively: L-Tyrosine + H2O + Oxygen <=> 3-(4-Hydroxyphenyl)pyruvate + Ammonia + Hydrogen peroxide (R00729, EC 1.4.3.2). Catalysed by L-amino-acid oxidase: 125621481, 125621772, 125621792, 125621793, 125629566.
2. 3-(4-Hydroxyphenyl)pyruvate <=> Homogentisate. 3-(4-Hydroxyphenyl)pyruvate + Oxygen <=> Homogentisate + CO2 (R02521, EC 1.13.11.27). Catalysed by 4-hydroxyphenylpyruvate dioxygenase: HPD (125623124).
3. Homogentisate <=> 4-Maleylacetoacetate. Homogentisate + Oxygen <=> 4-Maleylacetoacetate (R02519, EC 1.13.11.5). Catalysed by homogentisate 1,2-dioxygenase: HGD (125621768).
4. 4-Maleylacetoacetate <=> 4-Fumarylacetoacetate (R03181, EC 5.2.1.2). Catalysed by maleylacetoacetate isomerase: GSTZ1 (125637716).
5. 4-Fumarylacetoacetate <=> Acetoacetate + Fumarate. Acetoacetate + Fumarate <=> 4-Fumarylacetoacetate + H2O (R01364, EC 3.7.1.2). Catalysed by fumarylacetoacetase: FAH (125643599).

## Reaction sequence 32
1. GTP <=> Formamidopyrimidine nucleoside triphosphate. GTP + H2O <=> Formamidopyrimidine nucleoside triphosphate (R00428, EC 3.5.4.16). Catalysed by GTP cyclohydrolase IA: 125633543, GCH1 (125638438).
2. Formamidopyrimidine nucleoside triphosphate <=> 2,5-Diaminopyrimidine nucleoside triphosphate. Formamidopyrimidine nucleoside triphosphate + H2O <=> 2,5-Diaminopyrimidine nucleoside triphosphate + Formate (R05046, EC 3.5.4.16). Catalysed by GTP cyclohydrolase IA: 125633543, GCH1.
3. 2,5-Diaminopyrimidine nucleoside triphosphate <=> 2,5-Diamino-6-(5'-triphosphoryl-3',4'-trihydroxy-2'-oxopentyl)-amino-4-oxopyrimidine (R05048, EC 3.5.4.16). Catalysed by GTP cyclohydrolase IA: 125633543, GCH1.
4. 2,5-Diamino-6-(5'-triphosphoryl-3',4'-trihydroxy-2'-oxopentyl)-amino-4-oxopyrimidine <=> 7,8-Dihydroneopterin 3'-triphosphate. 7,8-Dihydroneopterin 3'-triphosphate + H2O <=> 2,5-Diamino-6-(5'-triphosphoryl-3',4'-trihydroxy-2'-oxopentyl)-amino-4-oxopyrimidine (R04639, EC 3.5.4.16). Catalysed by GTP cyclohydrolase IA: 125633543, GCH1.
5. 7,8-Dihydroneopterin 3'-triphosphate <=> 6-Pyruvoyltetrahydropterin. 7,8-Dihydroneopterin 3'-triphosphate <=> 6-Pyruvoyltetrahydropterin + Triphosphate (R04286, EC 4.2.3.12). Catalysed by 6-pyruvoyltetrahydropterin/6-carboxytetrahydropterin synthase: PTS (125625439).
6. 6-Pyruvoyltetrahydropterin <=> Tetrahydrobiopterin. Tetrahydrobiopterin + 2 NADP+ <=> 6-Pyruvoyltetrahydropterin + 2 NADPH + 2 H+ (R08208, EC 1.1.1.153). Catalysed by sepiapterin reductase: SPR (125637720).

## Reaction sequence 33
1. UDP <=> dUDP. Reaction R02018 (RRM1, RRM2B, RRM2), as in step 7 of reaction sequence 16.
2. dUDP <=> dUTP. Reaction R02331 (NME7, 125621661, NME1, NME6, NME3, NME4, AK9), as in step 8 of reaction sequence 16.
3. dUTP <=> dUMP. dUTP + H2O <=> dUMP + Diphosphate (R02100, EC 3.6.1.23). Catalysed by dUTP diphosphatase: DUT (125643457).
4. dUMP <=> dTMP. dUMP + 5,10-Methylenetetrahydrofolate <=> Dihydrofolate + dTMP (R02101, EC 2.1.1.45). Catalysed by thymidylate synthase: TYMS (125632355).
5. dTMP <=> dTDP. ATP + dTMP <=> ADP + dTDP (R02094, EC 2.7.4.9). Catalysed by dTMP kinase: DTYMK (125642358).
6. dTDP <=> dTTP. ATP + dTDP <=> ADP + dTTP (R02093, EC 2.7.4.6). Catalysed by nucleoside-diphosphate kinase: NME7, 125621661, NME1, NME6, NME3, NME4; adenylate/nucleoside-diphosphate kinase: AK9.

## Reaction sequence 34
1. Pregnenolone <=> 17alpha-Hydroxypregnenolone. Reaction R03783 (CYP17A1), as in step 1 of reaction sequence 23.
2. 17alpha-Hydroxypregnenolone <=> Dehydroepiandrosterone. Reaction R08517 (CYP17A1), as in step 2 of reaction sequence 29.
3. Dehydroepiandrosterone <=> Androstenedione. Reaction R01837 (125622274), as in step 3 of reaction sequence 29.
4. Androstenedione <=> Testosterone. Testosterone + NAD+ <=> Androstenedione + NADH + H+ (R01836, EC 1.1.1.239, 1.1.1.51). Catalysed by aldo-keto reductase family 1 member C3: 125625831; 17beta-estradiol 17-dehydrogenase / 3alpha(17beta)-hydroxysteroid dehydrogenase (NAD+): HSD17B2 (125620723); 17beta-estradiol 17-dehydrogenase / all-trans-retinol dehydrogenase (NAD+) / 3alpha(17beta)-hydroxysteroid dehydrogenase (NAD+): 125627856; 17beta-estradiol 17-dehydrogenase / 3alpha(17beta)-hydroxysteroid dehydrogenase (NAD+) / 3-oxoacyl-[acyl-carrier protein] reductase alpha subunit: HSD17B8 (125621410). Alternatively: Testosterone + NADP+ <=> Androstenedione + NADPH + H+ (R01838, EC 1.1.1.51, 1.1.1.64). Catalysed by aldo-keto reductase family 1 member C3: 125625831; testosterone 17beta-dehydrogenase (NADP+): HSD17B3.
5. Testosterone <=> Dihydrotestosterone. Dihydrotestosterone + NADP+ <=> Testosterone + NADPH + H+ (R02497, EC 1.3.1.22). Catalysed by 3-oxo-5-alpha-steroid 4-dehydrogenase 1: SRD5A1; 3-oxo-5-alpha-steroid 4-dehydrogenase 2: SRD5A2 (125633826); 3-oxo-5-alpha-steroid 4-dehydrogenase 3 / polyprenol reductase: SRD5A3 (125635909).

## Reaction sequence 35
1. Progesterone <=> 17alpha-Hydroxyprogesterone. Progesterone + [Reduced NADPH---hemoprotein reductase] + Oxygen <=> 17alpha-Hydroxyprogesterone + [Oxidized NADPH---hemoprotein reductase] + H2O (R02211, EC 1.14.14.19). Catalysed by steroid 17alpha-monooxygenase / 17alpha-hydroxyprogesterone deacetylase: CYP17A1.
2. 17alpha-Hydroxyprogesterone <=> 11-Deoxycortisol. 17alpha-Hydroxyprogesterone + [Reduced NADPH---hemoprotein reductase] + Oxygen <=> 11-Deoxycortisol + [Oxidized NADPH---hemoprotein reductase] + H2O (R03326, EC 1.14.14.16). Catalysed by steroid 21-monooxygenase: 125621398.
3. 11-Deoxycortisol <=> Cortisol. 11-Deoxycortisol + 2 Reduced ferredoxin + Oxygen + 2 H+ <=> Cortisol + 2 Oxidized ferredoxin + H2O (R02843, EC 1.14.15.4). Catalysed by steroid 11beta-monooxygenase: 125630881.
4. Cortisol <=> Cortisone. Cortisol + NAD+ <=> Cortisone + NADH + H+ (R02834, EC 1.1.1.-). Catalysed by corticosteroid 11-beta-dehydrogenase isozyme 2: HSD11B2 (125645286). Alternatively: Cortisol + NADP+ <=> Cortisone + NADPH + H+ (R02836, EC 1.1.1.146). Catalysed by corticosteroid 11-beta-dehydrogenase isozyme 1: 125622937, 125625178, 125625179, HSD11B1L (125627000).

## Reaction sequence 36
1. Ammonia <=> Carbamoyl phosphate. 2 ATP + Ammonia + CO2 + H2O <=> 2 ADP + Orthophosphate + Carbamoyl phosphate (R00149, EC 6.3.4.16). Catalysed by carbamoyl-phosphate synthase (ammonia): CPS1 (125645099).
2. Carbamoyl phosphate + L-Ornithine <=> L-Citrulline. Carbamoyl phosphate + L-Ornithine <=> Orthophosphate + L-Citrulline (R01398, EC 2.1.3.3). Catalysed by ornithine carbamoyltransferase: OTC (125642614).
3. L-Citrulline + L-Aspartate <=> N-(L-Arginino)succinate. ATP + L-Citrulline + L-Aspartate <=> AMP + Diphosphate + N-(L-Arginino)succinate (R01954, EC 6.3.4.5). Catalysed by argininosuccinate synthase: ASS1 (125623626).
4. N-(L-Arginino)succinate <=> L-Arginine + Fumarate. N-(L-Arginino)succinate <=> Fumarate + L-Arginine (R01086, EC 4.3.2.1). Catalysed by argininosuccinate lyase: ASL (125623924).
5. L-Arginine <=> L-Ornithine + Urea. L-Arginine + H2O <=> L-Ornithine + Urea (R00551, EC 3.5.3.1). Catalysed by arginase: ARG1 (125634173), ARG2 (125638386).

Name of this pathway: Metabolic pathways - Caretta caretta (Loggerhead turtle)
KEGG pathway ccay01100
